Cardiolipin Biosynthesis CL(a-13:0/a-17:0/i-19:0/18:2(9Z,11Z)) (SMP0044521, PW045425)

Organism: Homo sapiens
Category: Disease

Summary
Cardiolipin (CL) is an important component of the inner mitochondrial membrane where it constitutes about 20% of the total lipid composition. It is essential for the optimal function of numerous enzymes that are involved in mitochondrial energy metabolism. (Wikipedia) Cardiolipin biosynthesis occurs mainly in the mitochondria, but there also exists an alternative synthesis route for CDP-diacylglycerol that takes place in the endoplasmic reticulum. This second route may supplement this pathway. All membrane-localized enzymes are coloured dark green in the image. First, dihydroxyacetone phosphate (or glycerone phosphate) from glycolysis is used by the cytosolic enzyme glycerol-3-phosphate dehydrogenase [NAD(+)] to synthesize sn-glycerol 3-phosphate. Second, the mitochondrial outer membrane enzyme glycerol-3-phosphate acyltransferase esterifies an acyl-group to the sn-1 position of sn-glycerol 3-phosphate to form 1-acyl-sn-glycerol 3-phosphate (lysophosphatidic acid or LPA). Third, the enzyme 1-acyl-sn-glycerol-3-phosphate acyltransferase converts LPA into phosphatidic acid (PA or 1,2-diacyl-sn-glycerol 3-phosphate) by esterifying an acyl-group to the sn-2 position of the glycerol backbone. PA is then transferred to the inner mitochondrial membrane to continue cardiolipin synthesis. Fourth, magnesium-dependent phosphatidate cytidylyltransferase catalyzes the conversion of PA into CDP-diacylglycerol. Fifth, CDP-diacylglycerol--glycerol-3-phosphate 3-phosphatidyltransferase synthesizes phosphatidylglycerophosphate (PGP). Sixth, phosphatidylglycerophosphatase and protein-tyrosine phosphatase dephosphorylates PGP to form phosphatidylglycerol (PG). Last, cardiolipin synthase catalyzes the synthesis of cardiolipin by transferring a phosphatidyl group from a second CDP-diacylglycerol to PG. It requires a divalent metal cation cofactor. Newly synthesized cardiolipins undergo remodeling, a process carried out by the enzyme tafazzin. A mutated tafazzin gene disrupts this post-synthetic remodeling and causes Barth syndrome (BTHS), an X-linked human disease (PMID: 16973164). BTHS patients seem to lack acyl specificity and consequently, many potential cardiolipin species can exist (PMID: 16226238).

Steps
1. NADH + Dihydroxyacetone phosphate + Hydrogen Ion => NAD + Glycerol 3-phosphate; catalyst: Glycerol-3-phosphate dehydrogenase [NAD(+)], cytoplasmic (GPD1)
2. Anteisotridecanoyl-CoA + Glycerol 3-phosphate => Coenzyme A + LPA(a-13:0/0:0); catalyst: Glycerol-3-phosphate acyltransferase 1, mitochondrial (GPAM)
3. Anteisoheptadecanoyl-CoA + LPA(a-13:0/0:0) => Coenzyme A + PA(a-13:0/a-17:0); catalyst: 1-acyl-sn-glycerol-3-phosphate acyltransferase epsilon (AGPAT5)
4. Cytidine triphosphate + PA(a-13:0/a-17:0) => CDP-DG(a-13:0/a-17:0) + Pyrophosphate; catalyst: Phosphatidate cytidylyltransferase 2 (CDS2); EC 2.7.7.41
5. CDP-DG(a-13:0/a-17:0) + Glycerol 3-phosphate => Cytidine monophosphate + PGP(a-13:0/a-17:0); catalyst: CDP-diacylglycerol--glycerol-3-phosphate 3-phosphatidyltransferase, mitochondrial (PGS1); EC 2.7.8.5
6. Water + PGP(a-13:0/a-17:0) => PG(a-13:0/a-17:0) + Phosphate; catalyst: Phosphatidylglycerophosphatase and protein-tyrosine phosphatase 1 (PTPMT1)
7. PG(a-13:0/a-17:0) + CDP-DG(i-19:0/18:2(9Z,11Z)) => Cytidine monophosphate + CL(a-13:0/a-17:0/i-19:0/18:2(9Z,11Z)); catalyst: Cardiolipin synthase (CRLS1)

Linked pathways
Glycolysis via Dihydroxyacetone phosphate

Proteins
Phosphatidate cytidylyltransferase 2 (CDS2, O95674); Cardiolipin synthase (CRLS1, Q9UJA2); CDP-diacylglycerol--glycerol-3-phosphate 3-phosphatidyltransferase, mitochondrial (PGS1, Q32NB8); Glycerol-3-phosphate acyltransferase 1, mitochondrial (GPAM, Q9HCL2); Glycerol-3-phosphate dehydrogenase [NAD(+)], cytoplasmic (GPD1, P21695); Phosphatidylglycerophosphatase and protein-tyrosine phosphatase 1 (PTPMT1, Q8WUK0); 1-acyl-sn-glycerol-3-phosphate acyltransferase epsilon (AGPAT5, Q9NUQ2)

Metabolites
Anteisoheptadecanoyl-CoA; Anteisotridecanoyl-CoA; CDP-DG(a-13:0/a-17:0); CDP-DG(i-19:0/18:2(9Z,11Z)); CL(a-13:0/a-17:0/i-19:0/18:2(9Z,11Z)); Coenzyme A; Cytidine monophosphate; Cytidine triphosphate; Dihydroxyacetone phosphate; Glycerol 3-phosphate; Hydrogen Ion; LPA(a-13:0/0:0); NAD; NADH; PA(a-13:0/a-17:0); PG(a-13:0/a-17:0); PGP(a-13:0/a-17:0); Phosphate; Pyrophosphate; Water

References
PMID 16678169, PMID 21173190, PMID 22409430, PMID 18238778, PMID 16460752, PMID 24549054, PMID 7772607, PMID 14702039, PMID 17974005